# Cardiolipin Biosynthesis CL(15:0/a-15:0/a-21:0/i-21:0) (SMP0663009)

Organism: Rattus norvegicus
Category: Metabolite Pathway / Metabolic
Propagated by homology from SMP0222497

## Summary
Cardiolipin (CL) is an important component of the inner mitochondrial membrane where it constitutes about 20% of the total lipid composition. It is essential for the optimal function of numerous enzymes that are involved in mitochondrial energy metabolism (Wikipedia). Cardiolipin biosynthesis occurs mainly in the mitochondria, but there also exists an alternative synthesis route for CDP-diacylglycerol that takes place in the endoplasmic reticulum. This second route may supplement this pathway. All membrane-localized enzymes are coloured dark green in the image. First, dihydroxyacetone phosphate (or glycerone phosphate) from glycolysis is used by the cytosolic enzyme glycerol-3-phosphate dehydrogenase [NAD(+)] to synthesize sn-glycerol 3-phosphate. Second, the mitochondrial outer membrane enzyme glycerol-3-phosphate acyltransferase esterifies an acyl-group to the sn-1 position of sn-glycerol 3-phosphate to form 1-acyl-sn-glycerol 3-phosphate (lysophosphatidic acid or LPA). Third, the enzyme 1-acyl-sn-glycerol-3-phosphate acyltransferase converts LPA into phosphatidic acid (PA or 1,2-diacyl-sn-glycerol 3-phosphate) by esterifying an acyl-group to the sn-2 position of the glycerol backbone. PA is then transferred to the inner mitochondrial membrane to continue cardiolipin synthesis. Fourth, magnesium-dependent phosphatidate cytidylyltransferase catalyzes the conversion of PA into CDP-diacylglycerol. Fifth, CDP-diacylglycerol--glycerol-3-phosphate 3-phosphatidyltransferase synthesizes phosphatidylglycerophosphate (PGP). Sixth, phosphatidylglycerophosphatase and protein-tyrosine phosphatase dephosphorylates PGP to form phosphatidylglycerol (PG). Last, cardiolipin synthase catalyzes the synthesis of cardiolipin by transferring a phosphatidyl group from a second CDP-diacylglycerol to PG. It requires a divalent metal cation cofactor.

## References
PMID 15057822, PMID 22673903, PMID 15489334, PMID 15632090